Phenylalanine metabolism in Limosilactobacillus reuteri
Subsystem of Lactobacillus reuteri strain 105o (Tjmoutinho/Lactobacillus), a genome-scale metabolic model of Limosilactobacillus reuteri. It holds 3 reactions and 3 genes.
The model file names no subsystems; reactions are grouped by the subsystem or pathway that their identifiers have in BiGG, VMH, KEGG or MetaCyc, so a group may be only a fragment of its pathway.

- H2O + H+ + 2-Phenylacetamide ⇌ NH3 + PACT in the cytosol. 2-phenylacetamide amidohydrolase (EC 3.5.1.4), encoded by 1598_._337_._peg_._547.
- NAD + CoA + Acetaldehyde ⇌ NADH + Acetyl-CoA + H+ in the cytosol. acetaldehyde:NAD+ oxidoreductase (CoA-acetylating) (EC 1.2.1.10), encoded by 1598_._337_._peg_._522.
- NAD + 4 H+ + (3S)-3-Hydroxyadipyl-CoA ⇌ NADH + 3-Oxoadipyl-CoA in the cytosol. (S)-3-hydroxyacyl-CoA:NAD+ oxidoreductase (EC 1.1.1.157, 1.1.1.35), encoded by 1598_._337_._peg_._479 or 1598_._337_._peg_._479.

Genes: 1598_._337_._peg_._547, 1598_._337_._peg_._522, 1598_._337_._peg_._479